Pathway: Metabolic pathways - Shewanella mesophila (part 4 of 8)
KEGG pathway smes01100
Organism: Shewanella mesophila (Prokaryotes > Bacteria > other Gammaproteobacteria > Shewanella)
Derived from the reference map by orthology, which does not show that the pathway is active here.
Only part of this genome's gene assignments is listed here.

Histidine degradation, histidine => N-formiminoglutamate => glutamate (module M00045, complete in this genome):
3) 4-Imidazolone-5-propanoate <=> N-Formimino-L-glutamate. 4-Imidazolone-5-propanoate + H2O <=> N-Formimino-L-glutamate (R02288, EC 3.5.2.7). Catalysed by imidazolonepropionase: hutI (K0I73_18640).
4) N-Formimino-L-glutamate <=> N-Formyl-L-glutamate. Reaction R02286.
5) N-Formyl-L-glutamate <=> L-Glutamate. Reaction R00525.
Alternative to steps 4-5: N-Formimino-L-glutamate <=> L-Glutamate. N-Formimino-L-glutamate + H2O <=> L-Glutamate + Formamide (R02285, EC 3.5.3.8). Catalysed by formiminoglutamase: K0I73_02450.

Entner-Doudoroff pathway, glucose-6P => glyceraldehyde-3P + pyruvate (module M00008, complete in this genome):
1) beta-D-Glucose 6-phosphate <=> D-Glucono-1,5-lactone 6-phosphate. Reaction R02736 (zwf), as in step 1 of module M00004.
2) D-Glucono-1,5-lactone 6-phosphate <=> 6-Phospho-D-gluconate. Reaction R02035 (pgl), as in step 2 of module M00004.
3) 6-Phospho-D-gluconate <=> 2-Dehydro-3-deoxy-6-phospho-D-gluconate. 6-Phospho-D-gluconate <=> 2-Dehydro-3-deoxy-6-phospho-D-gluconate + H2O (R02036, EC 4.2.1.12). Catalysed by phosphogluconate dehydratase: edd (K0I73_08980).
4) 2-Dehydro-3-deoxy-6-phospho-D-gluconate <=> D-Glyceraldehyde 3-phosphate + Pyruvate (R05605, EC 4.1.2.14). Catalysed by 2-dehydro-3-deoxyphosphogluconate aldolase / (4S)-4-hydroxy-2-oxoglutarate aldolase: K0I73_08985.

Assimilatory sulfate reduction, sulfate => H2S (module M00176, complete in this genome):
1) Sulfate <=> Adenylyl sulfate. ATP + Sulfate <=> Diphosphate + Adenylyl sulfate (R00529, EC 2.7.7.4). Catalysed by sulfate adenylyltransferase subunit 1: cysN (K0I73_12210); sulfate adenylyltransferase subunit 2: cysD (K0I73_12215).
2) Adenylyl sulfate <=> 3'-Phosphoadenylyl sulfate. ATP + Adenylyl sulfate <=> ADP + 3'-Phosphoadenylyl sulfate (R00509, EC 2.7.1.25). Catalysed by adenylylsulfate kinase: cysC (K0I73_12200).
3) 3'-Phosphoadenylyl sulfate <=> Sulfite. Thioredoxin + 3'-Phosphoadenylyl sulfate <=> Thioredoxin disulfide + Sulfite + Adenosine 3',5'-bisphosphate (R02021, EC 1.8.4.8). Catalysed by phosphoadenosine phosphosulfate reductase: K0I73_03610.
4) Sulfite <=> Hydrogen sulfide. Hydrogen sulfide + 3 NADP+ + 3 H2O <=> Sulfite + 3 NADPH + 3 H+ (R00858, EC 1.8.1.2). Catalysed by sulfite reductase (NADPH) flavoprotein alpha-component: K0I73_03600; sulfite reductase (NADPH) hemoprotein beta-component: cysI (K0I73_03605).

Glycine cleavage system (module M00621, complete in this genome):
1) Glycine + Lipoylprotein <=> [Protein]-S8-aminomethyldihydrolipoyllysine + CO2 (R03425, EC 1.4.4.2). Catalysed by glycine cleavage system P protein (glycine dehydrogenase): gcvP (K0I73_03975).
2) [Protein]-S8-aminomethyldihydrolipoyllysine + Tetrahydrofolate <=> Dihydrolipoylprotein + 5,10-Methylenetetrahydrofolate + Ammonia (R04125, EC 2.1.2.10). Catalysed by glycine cleavage system T protein (aminomethyltransferase): gcvT (K0I73_03965).
3) Dihydrolipoylprotein <=> Lipoylprotein. Dihydrolipoylprotein + NAD+ <=> Lipoylprotein + NADH + H+ (R03815, EC 1.8.1.4). Catalysed by dihydrolipoyl dehydrogenase: lpdA.
4) From the substrate of step 2: Glycine + Tetrahydrofolate <=> Ammonia + 5,10-Methylenetetrahydrofolate. Glycine + Tetrahydrofolate + NAD+ <=> 5,10-Methylenetetrahydrofolate + Ammonia + CO2 + NADH + H+ (R01221, EC 1.4.1.27). Catalysed by glycine cleavage system P protein (glycine dehydrogenase): gcvP; dihydrolipoyl dehydrogenase: lpdA; glycine cleavage system T protein (aminomethyltransferase): gcvT; glycine cleavage system H protein: gcvH (K0I73_03970).

Dissimilatory nitrate reduction, nitrate => ammonia (module M00530, complete in this genome):
1) Nitrate <=> Nitrite. Nitrite + Acceptor + H2O <=> Nitrate + Reduced acceptor (R00798, EC 1.7.99.-). Catalysed by assimilatory nitrate reductase catalytic subunit: K0I73_18895; nitrate reductase (cytochrome): napA (K0I73_08210), napA (K0I73_16230). Alternatively: 2 Ferrocytochrome + Nitrate <=> 2 Ferricytochrome + Nitrite + H2O (R03071, EC 1.9.6.1). Catalysed by nitrate reductase (cytochrome): napA.
2) Nitrite <=> Ammonia. Ammonia + 3 NAD+ + 2 H2O <=> Nitrite + 3 NADH + 3 H+ (R00787, EC 1.7.1.15). Catalysed by nitrite reductase (NADH) large subunit: nirB (K0I73_18885); nitrite reductase (NADH) small subunit: nirD (K0I73_18880). Alternatively: Ammonia + 2 H2O + 6 Ferricytochrome c <=> Nitrite + 6 Ferrocytochrome c + 6 H+ (R05712, EC 1.7.2.2). Catalysed by nitrite reductase (cytochrome c-552): nrfA (K0I73_14895), K0I73_16590.

Leucine biosynthesis, 2-oxoisovalerate => 2-oxoisocaproate (module M00432, complete in this genome):
1) 3-Methyl-2-oxobutanoic acid + Acetyl-CoA <=> alpha-Isopropylmalate. alpha-Isopropylmalate + CoA <=> Acetyl-CoA + 3-Methyl-2-oxobutanoic acid + H2O (R01213, EC 2.3.3.13). Catalysed by 2-isopropylmalate synthase: leuA (K0I73_16915).
2) alpha-Isopropylmalate => (2R,3S)-3-Isopropylmalate. alpha-Isopropylmalate <=> 2-Isopropylmaleate + H2O (R03968, EC 4.2.1.33). Catalysed by 3-isopropylmalate/(R)-2-methylmalate dehydratase large subunit: leuC (K0I73_16905); 3-isopropylmalate/(R)-2-methylmalate dehydratase small subunit: leuD (K0I73_16900). Then: (2R,3S)-3-Isopropylmalate <=> 2-Isopropylmaleate + H2O (R04001, EC 4.2.1.33). Catalysed by 3-isopropylmalate/(R)-2-methylmalate dehydratase large subunit: leuC; 3-isopropylmalate/(R)-2-methylmalate dehydratase small subunit: leuD.
3) (2R,3S)-3-Isopropylmalate <=> 4-Methyl-2-oxopentanoate. (2R,3S)-3-Isopropylmalate + NAD+ <=> (2S)-2-Isopropyl-3-oxosuccinate + NADH + H+ (R04426, EC 1.1.1.85). Catalysed by 3-isopropylmalate dehydrogenase: leuB (K0I73_16910). Then: 4-Methyl-2-oxopentanoate + CO2 <=> (2S)-2-Isopropyl-3-oxosuccinate (R01652). Non-enzymatic.

dTDP-L-Rha biosynthesis, Glc-1P => dTDP-L-Rha (module M00793, complete in this genome):
1) D-Glucose 1-phosphate <=> dTDP-glucose. dTTP + D-Glucose 1-phosphate <=> Diphosphate + dTDP-glucose (R02328, EC 2.7.7.24). Catalysed by glucose-1-phosphate thymidylyltransferase: rfbA (K0I73_12220).
2) dTDP-glucose <=> dTDP-4-oxo-6-deoxy-D-glucose. dTDP-glucose <=> dTDP-4-oxo-6-deoxy-D-glucose + H2O (R06513, EC 4.2.1.46). Catalysed by dTDP-glucose 4,6-dehydratase: rfbB (K0I73_18340).
3) dTDP-4-oxo-6-deoxy-D-glucose <=> dTDP-4-dehydro-beta-L-rhamnose (R06514, EC 5.1.3.13). Catalysed by dTDP-4-dehydrorhamnose 3,5-epimerase: rfbC (K0I73_18335).
4) dTDP-4-dehydro-beta-L-rhamnose <=> dTDP-L-rhamnose. dTDP-L-rhamnose + NADP+ <=> dTDP-4-dehydro-beta-L-rhamnose + NADPH + H+ (R02777, EC 1.1.1.133). Catalysed by dTDP-4-dehydrorhamnose reductase: K0I73_12700, rfbD (K0I73_18345).

Glycogen biosynthesis, glucose-1P => glycogen/starch (module M00854, complete in this genome):
1) D-Glucose 1-phosphate <=> UDP-glucose. UTP + D-Glucose 1-phosphate <=> Diphosphate + UDP-glucose (R00289, EC 2.7.7.9). Catalysed by UTP--glucose-1-phosphate uridylyltransferase: galU (K0I73_12085), galU (K0I73_12225).
2) UDP-glucose <=> Amylose. Reaction R00292.
3) From the substrate of step 1: D-Glucose 1-phosphate <=> ADP-glucose. ATP + D-Glucose 1-phosphate <=> Diphosphate + ADP-glucose (R00948, EC 2.7.7.27). Catalysed by glucose-1-phosphate adenylyltransferase: glgC (K0I73_13360).
4) ADP-glucose <=> Amylose. ADP-glucose + Amylose <=> ADP + Amylose (R02421, EC 2.4.1.21). Catalysed by starch synthase: K0I73_13355.
5) Amylose <=> Starch (R02110, EC 2.4.1.18). Catalysed by 1,4-alpha-glucan branching enzyme: glgB (K0I73_13380).

Lipoic acid biosynthesis, plants and bacteria, octanoyl-ACP => dihydrolipoyl-E2/H (module M00881, complete in this genome):
1) Octanoyl-[acp] <=> [Lipoyl-carrier protein E2]-N6-octanoyl-L-lysine. Octanoyl-[acp] + Lipoyl-carrier protein E2 <=> [Lipoyl-carrier protein E2]-N6-octanoyl-L-lysine + Acyl-carrier protein (R12427, EC 2.3.1.181). Catalysed by lipoyl(octanoyl) transferase: lipB (K0I73_04760).
2) [Lipoyl-carrier protein E2]-N6-octanoyl-L-lysine <=> Enzyme N6-(dihydrolipoyl)lysine. [Lipoyl-carrier protein E2]-N6-octanoyl-L-lysine + [Fe-S] cluster scaffold protein carrying a [4Fe-4S]2+ cluster + 2 S-Adenosyl-L-methionine + 2 Reduced [2Fe-2S] ferredoxin + 8 H+ <=> Enzyme N6-(dihydrolipoyl)lysine + [Fe-S] cluster scaffold protein + 2 Hydrogen sulfide + 4 Fe2+ + 2 L-Methionine + 2 5'-Deoxyadenosine + 2 Oxidized [2Fe-2S] ferredoxin (R12423, EC 2.8.1.8). Catalysed by lipoyl synthase: lipA (K0I73_04755).
3) From the substrate of step 1: Octanoyl-[acp] <=> [Glycine cleavage system H]-N6-octanoyl-L-lysine. Octanoyl-[acp] + Glycine cleavage system H <=> [Glycine cleavage system H]-N6-octanoyl-L-lysine + Acyl-carrier protein (R12428, EC 2.3.1.181). Catalysed by lipoyl(octanoyl) transferase: lipB.
4) [Glycine cleavage system H]-N6-octanoyl-L-lysine <=> Dihydrolipoylprotein. [Glycine cleavage system H]-N6-octanoyl-L-lysine + [Fe-S] cluster scaffold protein carrying a [4Fe-4S]2+ cluster + 2 S-Adenosyl-L-methionine + 2 Reduced [2Fe-2S] ferredoxin + 8 H+ <=> Dihydrolipoylprotein + [Fe-S] cluster scaffold protein + 2 Hydrogen sulfide + 4 Fe2+ + 2 L-Methionine + 2 5'-Deoxyadenosine + 2 Oxidized [2Fe-2S] ferredoxin (R12424, EC 2.8.1.8). Catalysed by lipoyl synthase: lipA.

UDP-MurNAc biosynthesis, anhMurNAc => UDP-MurNAc (module M00996, complete in this genome):
1) 1,6-Anhydro-N-acetyl-beta-muramate <=> N-Acetylmuramic acid 6-phosphate. ATP + 1,6-Anhydro-N-acetyl-beta-muramate + H2O <=> ADP + N-Acetylmuramic acid 6-phosphate (R12755, EC 2.7.1.170). Catalysed by anhydro-N-acetylmuramic acid kinase: K0I73_14150.
2) N-Acetylmuramic acid 6-phosphate <=> N-Acetylmuramate. N-Acetylmuramic acid 6-phosphate + H2O <=> N-Acetylmuramate + Orthophosphate (R11785, EC 3.1.3.105). Catalysed by N-acetyl-D-muramate 6-phosphate phosphatase: K0I73_09180.
3) N-Acetylmuramate <=> N-Acetylmuramic acid alpha-1-phosphate. N-Acetylmuramate + ATP <=> N-Acetylmuramic acid alpha-1-phosphate + ADP (R11024, EC 2.7.1.221). Catalysed by N-acetylmuramate 1-kinase: K0I73_14720.
4) N-Acetylmuramic acid alpha-1-phosphate <=> UDP-N-acetylmuramate. N-Acetylmuramic acid alpha-1-phosphate + UTP <=> UDP-N-acetylmuramate + Diphosphate (R11025, EC 2.7.7.99). Catalysed by N-acetyl-alpha-D-muramate 1-phosphate uridylyltransferase: K0I73_14715.

Serine biosynthesis, glycerate-3P => serine (module M00020, complete in this genome):
1) 3-Phospho-D-glycerate <=> 3-Phosphonooxypyruvate. 3-Phospho-D-glycerate + NAD+ <=> 3-Phosphonooxypyruvate + NADH + H+ (R01513, EC 1.1.1.95). Catalysed by D-3-phosphoglycerate dehydrogenase / 2-oxoglutarate reductase: serA (K0I73_16190).
2) 3-Phosphonooxypyruvate <=> O-Phospho-L-serine. O-Phospho-L-serine + 2-Oxoglutarate <=> 3-Phosphonooxypyruvate + L-Glutamate (R04173, EC 2.6.1.52). Catalysed by phosphoserine aminotransferase: serC.
3) O-Phospho-L-serine <=> L-Serine. O-Phospho-L-serine + H2O <=> L-Serine + Orthophosphate (R00582, EC 3.1.3.3). Catalysed by phosphoserine phosphatase: serB (K0I73_05395).

Phenylalanine biosynthesis, chorismate => phenylpyruvate => phenylalanine (module M00024, complete in this genome):
1) Chorismate <=> Prephenate (R01715, EC 5.4.99.5). Catalysed by chorismate mutase / prephenate dehydratase: pheA (K0I73_13885); chorismate mutase / prephenate dehydrogenase: tyrA (K0I73_13905).
2) Prephenate <=> Phenylpyruvate. Prephenate <=> Phenylpyruvate + H2O + CO2 (R01373, EC 4.2.1.51). Catalysed by chorismate mutase / prephenate dehydratase: pheA.
3) Phenylpyruvate <=> L-Phenylalanine. L-Phenylalanine + 2-Oxoglutarate <=> Phenylpyruvate + L-Glutamate (R00694, EC 2.6.1.1, 2.6.1.57, 2.6.1.9). Catalysed by aspartate aminotransferase: K0I73_09200; histidinol-phosphate aminotransferase: hisC; aromatic-amino-acid transaminase: K0I73_09545.

Proline biosynthesis, glutamate => proline (module M00015, complete in this genome):
1) L-Glutamate <=> L-Glutamyl 5-phosphate. ATP + L-Glutamate <=> ADP + L-Glutamyl 5-phosphate (R00239, EC 2.7.2.11). Catalysed by glutamate 5-kinase: proB (K0I73_04325), proB (K0I73_05195).
2) L-Glutamyl 5-phosphate <=> L-Glutamate 5-semialdehyde. L-Glutamate 5-semialdehyde + Orthophosphate + NADP+ <=> L-Glutamyl 5-phosphate + NADPH + H+ (R03313, EC 1.2.1.41). Catalysed by glutamate-5-semialdehyde dehydrogenase: K0I73_04320, K0I73_05200.
3) L-Glutamate 5-semialdehyde <=> (S)-1-Pyrroline-5-carboxylate. L-Glutamate 5-semialdehyde <=> (S)-1-Pyrroline-5-carboxylate + H2O (R03314). Non-enzymatic.
4) (S)-1-Pyrroline-5-carboxylate <=> L-Proline. L-Proline + NADP+ <=> (S)-1-Pyrroline-5-carboxylate + NADPH + H+ (R01251, EC 1.5.1.2). Catalysed by pyrroline-5-carboxylate reductase: proC (K0I73_04315), proC (K0I73_13510).

Phosphatidylethanolamine (PE) biosynthesis, PA => PS => PE (module M00093, complete in this genome):
1) Phosphatidate <=> CDP-diacylglycerol. CTP + Phosphatidate <=> Diphosphate + CDP-diacylglycerol (R01799, EC 2.7.7.41). Catalysed by phosphatidate cytidylyltransferase: K0I73_06205.
2) CDP-diacylglycerol <=> Phosphatidylserine. CDP-diacylglycerol + L-Serine <=> CMP + Phosphatidylserine (R01800, EC 2.7.8.8). Catalysed by CDP-diacylglycerol---serine O-phosphatidyltransferase: pssA (K0I73_09270); CDP-diacylglycerol---serine O-phosphatidyltransferase: pssA (K0I73_04680).
3) Phosphatidylserine <=> Phosphatidylethanolamine. Phosphatidylserine <=> Phosphatidylethanolamine + CO2 (R02055, EC 4.1.1.65). Catalysed by phosphatidylserine decarboxylase: asd (K0I73_03060).

Arginine biosynthesis, ornithine => arginine (module M00844, complete in this genome):
1) Carbamoyl phosphate + L-Ornithine <=> L-Citrulline. Carbamoyl phosphate + L-Ornithine <=> Orthophosphate + L-Citrulline (R01398, EC 2.1.3.3). Catalysed by ornithine carbamoyltransferase: K0I73_00985.
2) L-Citrulline + L-Aspartate <=> N-(L-Arginino)succinate. ATP + L-Citrulline + L-Aspartate <=> AMP + Diphosphate + N-(L-Arginino)succinate (R01954, EC 6.3.4.5). Catalysed by argininosuccinate synthase: K0I73_00990.
3) N-(L-Arginino)succinate <=> L-Arginine + Fumarate. N-(L-Arginino)succinate <=> Fumarate + L-Arginine (R01086, EC 4.3.2.1). Catalysed by argininosuccinate lyase: argH (K0I73_00995).

Cysteine biosynthesis, serine => cysteine (module M00021, complete in this genome):
1) L-Serine <=> O-Acetyl-L-serine. L-Serine + Acetyl-CoA <=> O-Acetyl-L-serine + CoA (R00586, EC 2.3.1.30). Catalysed by serine O-acetyltransferase: cysE (K0I73_10945).
2) O-Acetyl-L-serine + Hydrogen sulfide <=> L-Cysteine. O-Acetyl-L-serine + Hydrogen sulfide <=> L-Cysteine + Acetate (R00897, EC 2.5.1.47). Catalysed by cysteine synthase: cysK (K0I73_07400), K0I73_08895.

Glutathione biosynthesis, glutamate => glutathione (module M00118, complete in this genome):
1) L-Glutamate <=> gamma-L-Glutamyl-L-cysteine. ATP + L-Glutamate + L-Cysteine <=> ADP + Orthophosphate + gamma-L-Glutamyl-L-cysteine (R00894, EC 6.3.2.2). Catalysed by glutamate---cysteine ligase: gshA (K0I73_13050).
2) gamma-L-Glutamyl-L-cysteine <=> Glutathione. ATP + gamma-L-Glutamyl-L-cysteine + Glycine <=> ADP + Orthophosphate + Glutathione (R00497, EC 6.3.2.3). Catalysed by glutathione synthase: gshB (K0I73_05025), gshB (K0I73_16325).

Phosphate acetyltransferase-acetate kinase pathway, acetyl-CoA => acetate (module M00579, complete in this genome):
1) Acetyl-CoA <=> Acetyl phosphate. Acetyl-CoA + Orthophosphate <=> CoA + Acetyl phosphate (R00230, EC 2.3.1.8). Catalysed by phosphate acetyltransferase: pta (K0I73_07325).
2) Acetyl phosphate <=> Acetate. ATP + Acetate <=> ADP + Acetyl phosphate (R00315, EC 2.7.2.1). Catalysed by acetate kinase: ackA (K0I73_07330).

Glycogen degradation, glycogen => glucose-6P (module M00855, complete in this genome):
1) Starch <=> D-Glucose 1-phosphate. Starch + Orthophosphate <=> Amylose + D-Glucose 1-phosphate (R02111, EC 2.4.1.1). Catalysed by glycogen phosphorylase: K0I73_13370; 4-alpha-glucanotransferase: malQ (K0I73_13385); pullulanase: pulA (K0I73_05990).
2) D-Glucose 1-phosphate <=> D-Glucose 6-phosphate (R08639, EC 5.4.2.2). Catalysed by phosphoglucomutase: pgm (K0I73_09720).

Proline degradation, proline => glutamate (module M00970, complete in this genome):
1) L-Proline <=> (S)-1-Pyrroline-5-carboxylate. L-Proline + Quinone <=> (S)-1-Pyrroline-5-carboxylate + Hydroquinone (R01253, EC 1.5.5.2). Catalysed by RHH-type transcriptional regulator, proline utilization regulon repressor / proline dehydrogenase / delta 1-pyrroline-5-carboxylate dehydrogenase: putA (K0I73_03345).
2) (S)-1-Pyrroline-5-carboxylate <=> L-Glutamate 5-semialdehyde. L-Glutamate 5-semialdehyde <=> (S)-1-Pyrroline-5-carboxylate + H2O (R03314). Non-enzymatic.
3) L-Glutamate 5-semialdehyde <=> L-Glutamate. L-Glutamate 5-semialdehyde + NADP+ + H2O <=> L-Glutamate + NADPH + H+ (R13148, EC 1.2.1.88). Catalysed by RHH-type transcriptional regulator, proline utilization regulon repressor / proline dehydrogenase / delta 1-pyrroline-5-carboxylate dehydrogenase: putA.

Reductive pentose phosphate cycle (Calvin cycle) (module M00165, partly present):
1) CO2 + D-Ribulose 1,5-bisphosphate <=> 3-Phospho-D-glycerate. Reaction R00024.
2) 3-Phospho-D-glycerate <=> 3-Phospho-D-glyceroyl phosphate. Reaction R01512 (K0I73_15585), as in step 4 of module M00003.
3) 3-Phospho-D-glyceroyl phosphate <=> D-Glyceraldehyde 3-phosphate. Reaction R01061 (K0I73_09565, gap), as in step 5 of module M00003.
4) D-Glyceraldehyde 3-phosphate <=> Glycerone phosphate. Reaction R01015 (tpiA), as in step 6 of module M00003.
5) D-Glyceraldehyde 3-phosphate + Glycerone phosphate <=> D-Fructose 1,6-bisphosphate. Reaction R01068 (fba), as in step 7 of module M00003.
6) D-Fructose 1,6-bisphosphate <=> D-Fructose 6-phosphate. Reaction R00762 (K0I73_15240), as in step 8 of module M00003.
7) D-Fructose 6-phosphate + D-Glyceraldehyde 3-phosphate <=> D-Erythrose 4-phosphate + D-Xylulose 5-phosphate. Reaction R01067 (tkt), as in step 8 of module M00004.
8) D-Erythrose 4-phosphate + Glycerone phosphate <=> Sedoheptulose 1,7-bisphosphate. Sedoheptulose 1,7-bisphosphate <=> Glycerone phosphate + D-Erythrose 4-phosphate (R01829, EC 4.1.2.13). Catalysed by fructose-bisphosphate aldolase, class II: fba.
9) From the product of step 7: D-Erythrose 4-phosphate + D-Fructose 6-phosphate <=> Sedoheptulose 7-phosphate + D-Glyceraldehyde 3-phosphate. Reaction R08575 (tal), as in step 7 of module M00004.
10) From the product of step 8: Sedoheptulose 1,7-bisphosphate <=> Sedoheptulose 7-phosphate. Reaction R01845.
11) Sedoheptulose 7-phosphate + D-Glyceraldehyde 3-phosphate <=> D-Ribose 5-phosphate + D-Xylulose 5-phosphate. Reaction R01641 (tkt), as in step 6 of module M00004.
12) D-Ribose 5-phosphate <=> D-Ribulose 5-phosphate. Reaction R01056 (rpiA), as in step 5 of module M00004.
13) From the product of step 11: D-Xylulose 5-phosphate <=> D-Ribulose 5-phosphate. Reaction R01529 (rpe), as in step 4 of module M00004.
14) D-Ribulose 5-phosphate <=> D-Ribulose 1,5-bisphosphate. ATP + D-Ribulose 5-phosphate <=> ADP + D-Ribulose 1,5-bisphosphate (R01523, EC 2.7.1.19). Catalysed by phosphoribulokinase: K0I73_03235.

Reductive citrate cycle (Arnon-Buchanan cycle) (module M00173, partly present):
1) Acetyl-CoA <=> Pyruvate. Reaction R01196 or R10866.
2) Pyruvate <=> Phosphoenolpyruvate. ATP + Pyruvate + H2O <=> AMP + Phosphoenolpyruvate + Orthophosphate (R00199, EC 2.7.9.2). Catalysed by pyruvate, water dikinase: ppsA (K0I73_11440).
3) Phosphoenolpyruvate <=> Oxaloacetate. Orthophosphate + Oxaloacetate <=> H2O + Phosphoenolpyruvate + CO2 (R00345, EC 4.1.1.31). Catalysed by phosphoenolpyruvate carboxylase: ppc (K0I73_00970).
4) Oxaloacetate <=> (S)-Malate. Reaction R00342 (mdh), as in step 10 of module M00009.
5) (S)-Malate <=> Fumarate. Reaction R01082 (K0I73_09800, K0I73_00310), as in step 9 of module M00009.
6) Fumarate <=> Succinate. Reaction R02164 (K0I73_01560, sdhA, K0I73_07745, sdhC, sdhD, K0I73_01565), as in step 8 of module M00009.
7) Succinate <=> Succinyl-CoA. Reaction R00405 (sucD, sucC), as in step 7 of module M00009.
8) Succinyl-CoA <=> 2-Oxoglutarate. Reaction R01197.
9) 2-Oxoglutarate <=> Isocitrate. Reaction R00267 (K0I73_11375), as in step 3 of module M00009.
10) Isocitrate <=> cis-Aconitate. Reaction R01900 (acnB), as in step 2 of module M00009.
11) cis-Aconitate <=> Citrate. Reaction R01325 (acnB), as in step 2 of module M00009.
12) Citrate <=> (3S)-Citryl-CoA. Reaction R01322.
13) (3S)-Citryl-CoA <=> Oxaloacetate + Acetyl-CoA. Reaction R00354.

C5 isoprenoid biosynthesis, non-mevalonate pathway (module M00096, partly present):
1) D-Glyceraldehyde 3-phosphate + Pyruvate <=> 1-Deoxy-D-xylulose 5-phosphate. Pyruvate + D-Glyceraldehyde 3-phosphate <=> 1-Deoxy-D-xylulose 5-phosphate + CO2 (R05636, EC 2.2.1.7). Catalysed by 1-deoxy-D-xylulose-5-phosphate synthase: dxs (K0I73_05540).
2) 1-Deoxy-D-xylulose 5-phosphate <=> 2-C-Methyl-D-erythritol 4-phosphate. 2-C-Methyl-D-erythritol 4-phosphate + NADP+ <=> 1-Deoxy-D-xylulose 5-phosphate + NADPH + H+ (R05688, EC 1.1.1.267). Catalysed by 1-deoxy-D-xylulose-5-phosphate reductoisomerase: ispC (K0I73_06210).
3) 2-C-Methyl-D-erythritol 4-phosphate <=> 4-(Cytidine 5'-diphospho)-2-C-methyl-D-erythritol. 2-C-Methyl-D-erythritol 4-phosphate + CTP <=> 4-(Cytidine 5'-diphospho)-2-C-methyl-D-erythritol + Diphosphate (R05633, EC 2.7.7.60). Catalysed by 2-C-methyl-D-erythritol 4-phosphate cytidylyltransferase: ispD (K0I73_13180).
4) 4-(Cytidine 5'-diphospho)-2-C-methyl-D-erythritol <=> 2-Phospho-4-(cytidine 5'-diphospho)-2-C-methyl-D-erythritol. 4-(Cytidine 5'-diphospho)-2-C-methyl-D-erythritol + ATP <=> 2-Phospho-4-(cytidine 5'-diphospho)-2-C-methyl-D-erythritol + ADP (R05634, EC 2.7.1.148). Catalysed by 4-diphosphocytidyl-2-C-methyl-D-erythritol kinase: ispE (K0I73_04930).
5) 2-Phospho-4-(cytidine 5'-diphospho)-2-C-methyl-D-erythritol <=> 2-C-Methyl-D-erythritol 2,4-cyclodiphosphate. 2-Phospho-4-(cytidine 5'-diphospho)-2-C-methyl-D-erythritol <=> 2-C-Methyl-D-erythritol 2,4-cyclodiphosphate + CMP (R05637, EC 4.6.1.12). Catalysed by 2-C-methyl-D-erythritol 2,4-cyclodiphosphate synthase: ispF (K0I73_13175).
6) 2-C-Methyl-D-erythritol 2,4-cyclodiphosphate <=> 1-Hydroxy-2-methyl-2-butenyl 4-diphosphate. 2-C-Methyl-D-erythritol 2,4-cyclodiphosphate + 2 Reduced ferredoxin <=> 1-Hydroxy-2-methyl-2-butenyl 4-diphosphate + H2O + 2 Oxidized ferredoxin (R08689, EC 1.17.7.1). Catalysed by (E)-4-hydroxy-3-methylbut-2-enyl-diphosphate synthase: ispG (K0I73_12835). Alternatively: 1-Hydroxy-2-methyl-2-butenyl 4-diphosphate + H2O + Oxidized flavodoxin <=> 2-C-Methyl-D-erythritol 2,4-cyclodiphosphate + Reduced flavodoxin (R10859, EC 1.17.7.3). Catalysed by (E)-4-hydroxy-3-methylbut-2-enyl-diphosphate synthase: ispG.
7) 1-Hydroxy-2-methyl-2-butenyl 4-diphosphate <=> Isopentenyl diphosphate. 1-Hydroxy-2-methyl-2-butenyl 4-diphosphate + 2 Reduced ferredoxin + 2 H+ <=> Isopentenyl diphosphate + 2 Oxidized ferredoxin + H2O (R05884, EC 1.17.7.4). Catalysed by 4-hydroxy-3-methylbut-2-en-1-yl diphosphate reductase: ispH (K0I73_13745).
8) Isopentenyl diphosphate <=> Dimethylallyl diphosphate. Reaction R01123.

Pimeloyl-ACP biosynthesis, BioC-BioH pathway, malonyl-ACP => pimeloyl-ACP (module M00572, partly present):
1) Malonyl-[acyl-carrier protein] <=> Malonyl-[acp] methyl ester. S-Adenosyl-L-methionine + Malonyl-[acyl-carrier protein] <=> S-Adenosyl-L-homocysteine + Malonyl-[acp] methyl ester (R09543, EC 2.1.1.197). Catalysed by malonyl-CoA O-methyltransferase: K0I73_08025.
2) Malonyl-[acp] methyl ester <=> 3-Ketoglutaryl-[acp] methyl ester. Malonyl-[acp] methyl ester + Malonyl-[acyl-carrier protein] <=> 3-Ketoglutaryl-[acp] methyl ester + CO2 + Acyl-carrier protein (R10115, EC 2.3.1.179, 2.3.1.41). Catalysed by 3-oxoacyl-[acyl-carrier-protein] synthase I: fabB, K0I73_17290; 3-oxoacyl-[acyl-carrier-protein] synthase II: fabF, K0I73_17305.
3) 3-Ketoglutaryl-[acp] methyl ester <=> 3-Hydroxyglutaryl-[acp] methyl ester. 3-Ketoglutaryl-[acp] methyl ester + NADPH + H+ <=> 3-Hydroxyglutaryl-[acp] methyl ester + NADP+ (R10116, EC 1.1.1.100). Catalysed by 3-oxoacyl-[acyl-carrier protein] reductase: K0I73_07840, fabG, K0I73_17300.
4) 3-Hydroxyglutaryl-[acp] methyl ester <=> Enoylglutaryl-[acp] methyl ester. 3-Hydroxyglutaryl-[acp] methyl ester <=> Enoylglutaryl-[acp] methyl ester + H2O (R10117, EC 4.2.1.59). Catalysed by 3-hydroxyacyl-[acyl-carrier-protein] dehydratase: fabZ.
5) Enoylglutaryl-[acp] methyl ester <=> Glutaryl-[acp] methyl ester. Reaction R10118.
6) Glutaryl-[acp] methyl ester <=> 3-Ketopimeloyl-[acp] methyl ester. Glutaryl-[acp] methyl ester + Malonyl-[acyl-carrier protein] <=> 3-Ketopimeloyl-[acp] methyl ester + CO2 + Acyl-carrier protein (R10119, EC 2.3.1.179, 2.3.1.41). Catalysed by 3-oxoacyl-[acyl-carrier-protein] synthase I: fabB, K0I73_17290; 3-oxoacyl-[acyl-carrier-protein] synthase II: fabF, K0I73_17305.
7) 3-Ketopimeloyl-[acp] methyl ester <=> 3-Hydroxypimeloyl-[acp] methyl ester. 3-Ketopimeloyl-[acp] methyl ester + NADPH + H+ <=> 3-Hydroxypimeloyl-[acp] methyl ester + NADP+ (R10120, EC 1.1.1.100). Catalysed by 3-oxoacyl-[acyl-carrier protein] reductase: K0I73_07840, fabG, K0I73_17300.
8) 3-Hydroxypimeloyl-[acp] methyl ester <=> Enoylpimeloyl-[acp] methyl ester. 3-Hydroxypimeloyl-[acp] methyl ester <=> Enoylpimeloyl-[acp] methyl ester + H2O (R10121, EC 4.2.1.59). Catalysed by 3-hydroxyacyl-[acyl-carrier-protein] dehydratase: fabZ.
9) Enoylpimeloyl-[acp] methyl ester <=> Pimeloyl-[acyl-carrier protein] methyl ester. Reaction R10122.
10) Pimeloyl-[acyl-carrier protein] methyl ester <=> Pimeloyl-[acyl-carrier protein]. Pimeloyl-[acyl-carrier protein] methyl ester + H2O <=> Pimeloyl-[acyl-carrier protein] + Methanol (R09725, EC 3.1.1.85). Catalysed by pimeloyl-[acyl-carrier protein] methyl ester esterase: bioH (K0I73_17890).

Ubiquinone biosynthesis, O2-independent, prokaryotes, chorismate (+ polyprenyl-PP) => ubiquinol (module M00989, partly present):
1) Chorismate <=> 4-Hydroxybenzoate. Reaction R01302 (K0I73_18565), as in step 1 of module M00117.
2) 4-Hydroxybenzoate + all-trans-Polyprenyl diphosphate <=> 4-Hydroxy-3-polyprenylbenzoate. Reaction R05000 (ubiA), as in step 2 of module M00117.
3) 4-Hydroxy-3-polyprenylbenzoate <=> 2-Polyprenylphenol. Reaction R04985 (ubiD, K0I73_15885), as in step 3 of module M00117.
4) 2-Polyprenylphenol <=> 2-Polyprenyl-6-hydroxyphenol. 2-Polyprenylphenol + Prephenate + Acceptor <=> 2-Polyprenyl-6-hydroxyphenol + Phenylpyruvate + CO2 + Reduced acceptor (R13439, EC 1.97.1.15). Catalysed by 2-(all-trans-polyprenyl)phenol 6-hydroxylase (prephenate) UbiU: K0I73_05465; 2-(all-trans-polyprenyl)phenol 6-hydroxylase (prephenate) UbiV: K0I73_05460.
5) 2-Polyprenyl-6-hydroxyphenol <=> 2-Polyprenyl-6-methoxyphenol. Reaction R08769 (ubiG), as in step 5 of module M00117.
6) 2-Polyprenyl-6-methoxyphenol <=> 2-Methoxy-6-all-trans-polyprenyl-1,4-benzoquinol. 2-Polyprenyl-6-methoxyphenol + Prephenate + Acceptor <=> 2-Methoxy-6-all-trans-polyprenyl-1,4-benzoquinol + Phenylpyruvate + CO2 + Reduced acceptor (R13440, EC 1.97.1.15). Catalysed by 2-(all-trans-polyprenyl)phenol 6-hydroxylase (prephenate) UbiU: K0I73_05465; 2-(all-trans-polyprenyl)phenol 6-hydroxylase (prephenate) UbiV: K0I73_05460.
7) 2-Methoxy-6-all-trans-polyprenyl-1,4-benzoquinol <=> 5-Methoxy-2-methyl-3-(all-trans-polyprenyl)benzene-1,4-diol. Reaction R09737 (ubiE), as in step 7 of module M00117.
8) 5-Methoxy-2-methyl-3-(all-trans-polyprenyl)benzene-1,4-diol <=> 3-Demethylubiquinol. 5-Methoxy-2-methyl-3-(all-trans-polyprenyl)benzene-1,4-diol + Prephenate + Acceptor <=> 3-Demethylubiquinol + Phenylpyruvate + CO2 + Reduced acceptor (R13441, EC 1.97.1.15). Catalysed by 2-(all-trans-polyprenyl)phenol 6-hydroxylase (prephenate) UbiU: K0I73_05465; 2-(all-trans-polyprenyl)phenol 6-hydroxylase (prephenate) UbiV: K0I73_05460.
9) 3-Demethylubiquinol <=> Ubiquinol. Reaction R12657 (ubiG), as in step 9 of module M00117.

Formaldehyde assimilation, serine pathway (module M00346, partly present):
1) Glycine <=> L-Serine. Reaction R00945 (K0I73_13325), as in step 1 of module M00140.
2) L-Serine <=> Hydroxypyruvate. L-Serine + Glyoxylate <=> Hydroxypyruvate + Glycine (R00588, EC 2.6.1.45). Catalysed by alanine-glyoxylate transaminase / serine-glyoxylate transaminase / serine-pyruvate transaminase: K0I73_01360.
3) Hydroxypyruvate <=> D-Glycerate. D-Glycerate + NAD+ <=> Hydroxypyruvate + NADH + H+ (R01388, EC 1.1.1.29). Catalysed by glycerate dehydrogenase: K0I73_14700.
4) D-Glycerate <=> 2-Phospho-D-glycerate. D-Glycerate + ATP <=> 2-Phospho-D-glycerate + ADP (R08572, EC 2.7.1.165). Catalysed by glycerate 2-kinase: K0I73_06645.
5) 2-Phospho-D-glycerate <=> Phosphoenolpyruvate. Reaction R00658 (eno), as in step 2 of module M00003.
6) Phosphoenolpyruvate <=> Oxaloacetate. Reaction R00345 (ppc), as in step 3 of module M00173.
7) Oxaloacetate <=> (S)-Malate. Reaction R00342 (mdh), as in step 10 of module M00009.
8) (S)-Malate <=> L-Malyl-CoA. Reaction R01256.
9) L-Malyl-CoA <=> Glyoxylate. Reaction R00473.
10) Glyoxylate <=> Glycine. Reaction R00588 (K0I73_01360), as in step 2 of module M00346.

Methionine salvage pathway (module M00034, partly present):
1) L-Methionine <=> S-Adenosyl-L-methionine. Orthophosphate + Diphosphate + S-Adenosyl-L-methionine <=> ATP + L-Methionine + H2O (R00177, EC 2.5.1.6). Catalysed by S-adenosylmethionine synthetase: metK (K0I73_15600).
2) S-Adenosyl-L-methionine <=> S-Adenosylmethioninamine. Reaction R00178 (K0I73_07595), as in step 3 of module M00133.
3) S-Adenosylmethioninamine <=> 5'-Methylthioadenosine. Reaction R01920 (K0I73_03395), as in step 4 of module M00133.
4) 5'-Methylthioadenosine <=> 5-Methylthio-D-ribose. 5'-Methylthioadenosine + H2O <=> Adenine + 5-Methylthio-D-ribose (R01401, EC 3.2.2.9). Catalysed by adenosylhomocysteine nucleosidase: mtnN (K0I73_14115).
5) 5-Methylthio-D-ribose <=> S-Methyl-5-thio-D-ribose 1-phosphate. Reaction R04143.
Alternative to steps 4-5: 5'-Methylthioadenosine <=> S-Methyl-5-thio-D-ribose 1-phosphate. 5'-Methylthioadenosine + Orthophosphate <=> Adenine + S-Methyl-5-thio-D-ribose 1-phosphate (R01402, EC 2.4.2.28). Catalysed by purine-nucleoside/S-methyl-5'-thioadenosine phosphorylase / adenosine deaminase: pgeF (K0I73_04660).
6) S-Methyl-5-thio-D-ribose 1-phosphate <=> S-Methyl-5-thio-D-ribulose 1-phosphate. Reaction R04420.
7) S-Methyl-5-thio-D-ribulose 1-phosphate <=> 2,3-Diketo-5-methylthiopentyl-1-phosphate. Reaction R07392.
8) 2,3-Diketo-5-methylthiopentyl-1-phosphate <=> 2-Hydroxy-3-keto-5-methylthiopentenyl-1-phosphate. Reaction R07393.
9) 2-Hydroxy-3-keto-5-methylthiopentenyl-1-phosphate <=> 1,2-Dihydroxy-5-(methylthio)pent-1-en-3-one. Reaction R07394.
